EColiGenomeScale (ECGS) (klamt-lab/CommModelPy): Anaplerotic Reactions
Organism: an organism or community that the file does not name
8 reactions.
The model file names no subsystems; reactions are grouped by the subsystem or pathway that their identifiers have in BiGG, VMH, KEGG or MetaCyc, so a group may be only a fragment of its pathway.

- Isocitrate => Glyoxylate + Succinate in the cytosol. Isocitrate lyase (EC 4.1.3.1), no gene assigned.
- Acetyl-CoA + Glyoxylate + H2O => CoenzymeA + H+ + L-Malate in the cytosol. Malate synthase (EC 2.3.3.9), no gene assigned.
- L-Malate + Nicotinamideadeninedinucleotide => CO2 + Nicotinamideadeninedinucleotide-reduced + Pyruvate in the cytosol. Malic enzyme (NAD) (EC 1.1.1.38, 1.1.1.39), no gene assigned.
- L-Malate + Nicotinamideadeninedinucleotidephosphate => CO2 + Nicotinamideadeninedinucleotidephosphate-reduced + Pyruvate in the cytosol. Malic enzyme (NADP) (EC 1.1.1.40), no gene assigned.
- H2O + Diphosphate => H+ + 2 Phosphate in the cytosol. Inorganic diphosphatase (EC 3.6.1.1), no gene assigned.
- H2O + Inorganictriphosphate => H+ + Phosphate + Diphosphate in the cytosol. Inorganic triphosphatase (EC 3.6.1.25), no gene assigned.
- CO2 + H2O + Phosphoenolpyruvate => H+ + Oxaloacetate + Phosphate in the cytosol. Phosphoenolpyruvate carboxylase (EC 4.1.1.31), no gene assigned.
- ATP + Oxaloacetate => ADP + CO2 + Phosphoenolpyruvate in the cytosol. Phosphoenolpyruvate carboxykinase (EC 4.1.1.49), no gene assigned.